Glycerophospholipid metabolism in Escherichia coli B088
Subsystem of Escherichia_7 (cgj-tang/MAMBO_MCMC_run), a genome-scale metabolic model of Escherichia coli B088. It holds 10 reactions and 13 genes.
The model file names no subsystems; reactions are grouped by the subsystem or pathway that their identifiers have in BiGG, VMH, KEGG or MetaCyc, so a group may be only a fragment of its pathway.

1. Serine-phosphoethanolamine ethanolaminephosphohydrolase, EC 3.1.4.13
   H2O + Serine phosphoethanolamine <=> L-Serine + H+ + Phosphoethanolamine  (cytosol_0)
   Genes: fig|550672.3.peg.3275

2. CTP:ethanolamine-phosphate cytidylyltransferase, EC 2.7.7.14
   CTP + Phosphoethanolamine <=> PPi + CDPethanolamine  (cytosol_0)
   Genes: fig|550672.3.peg.213

3. sn-Glycero-3-phosphocholine glycerophosphohydrolase, EC 3.1.4.2, 3.1.4.46
   H2O + Glycerophosphocholine => H+ + Glycerol-3-phosphate + Choline  (cytosol_0)
   Genes: (fig|550672.3.peg.3493) or (fig|550672.3.peg.1954)

4. sn-Glycerol-3-phosphate:NADP+ 2-oxidoreductase, EC 1.1.1.94
   NADP + Glycerol-3-phosphate <=> NADPH + H+ + Glycerone-phosphate  (cytosol_0)
   Genes: (fig|550672.3.peg.3678) or (fig|550672.3.peg.3678)

5. sn-Glycerol-3-phosphate:NAD+ 2-oxidoreductase, EC 1.1.1.8, 1.1.1.94
   NAD + Glycerol-3-phosphate <=> NADH + H+ + Glycerone-phosphate  (cytosol_0)
   Genes: (fig|550672.3.peg.3678) or (fig|550672.3.peg.3678)

6. Acyl-CoA:glycerone-phosphate O-acyltransferase, EC 2.3.1.42
   Glycerone-phosphate + Acyl-CoA <=> CoA + Acylglycerone phosphate  (cytosol_0)
   Genes: fig|550672.3.peg.4085

7. sn-Glycerol-3-phosphate:(acceptor) 2-oxidoreductase, EC 1.1.5.3, 1.1.99.5
   FAD + H+ + Glycerol-3-phosphate <=> Glycerone-phosphate + FADH2  (cytosol_0)
   Genes: (fig|550672.3.peg.1957) or (fig|550672.3.peg.3469) or (fig|550672.3.peg.1956)

8. Phosphatidylcholine:sterol O-acyltransferase, EC 2.3.1.43
   Sterol + Lecithin <=> 2-Lysolecithin + Steryl ester  (cytosol_0)
   Genes: fig|550672.3.peg.1013

9. sn-Glycero-3-phosphoethanolamine glycerophosphohydrolase, EC 3.1.4.2, 3.1.4.46
   H2O + Glycerophosphoethanolamine => H+ + Glycerol-3-phosphate + Aminoethanol  (cytosol_0)
   Genes: (fig|550672.3.peg.3493) or (fig|550672.3.peg.1954)

10. ethanolamine ammonia lyase acetaldehyde forming, EC 4.3.1.7
   Aminoethanol => NH3 + Acetaldehyde  (cytosol_0)
   Genes: (fig|550672.3.peg.2167) or (fig|550672.3.peg.2166) or (fig|550672.3.peg.1410)

Genes: fig|550672.3.peg.2167, fig|550672.3.peg.2166, fig|550672.3.peg.1410, fig|550672.3.peg.3678, fig|550672.3.peg.3275, fig|550672.3.peg.3493, fig|550672.3.peg.1954, fig|550672.3.peg.1013, fig|550672.3.peg.213, fig|550672.3.peg.4085, fig|550672.3.peg.1957, fig|550672.3.peg.3469, fig|550672.3.peg.1956